A KEGG organism pathway
Organism: Zalophus californianus (California sea lion) (Eukaryotes > Animals > Mammals > Carnivora)
Derived from the reference map by orthology, which does not show that the pathway is active here.

[Reaction sequence 1]
(1) Glycine => 5-Aminolevulinate. Succinyl-CoA + Glycine <=> 5-Aminolevulinate + CoA + CO2 (R00830, EC 2.3.1.37). Catalysed by 5-aminolevulinate synthase: ALAS1 (113917537), ALAS2 (113930879).
(2) 5-Aminolevulinate => Porphobilinogen. 2 5-Aminolevulinate <=> Porphobilinogen + 2 H2O (R00036, EC 4.2.1.24). Catalysed by porphobilinogen synthase: ALAD (113934915).
(3) Porphobilinogen => Hydroxymethylbilane. 4 Porphobilinogen + H2O <=> Hydroxymethylbilane + 4 Ammonia (R00084, EC 2.5.1.61). Catalysed by hydroxymethylbilane synthase: HMBS (113914542).
(4) Hydroxymethylbilane => Uroporphyrinogen III. Hydroxymethylbilane <=> Uroporphyrinogen III + H2O (R03165, EC 4.2.1.75). Catalysed by uroporphyrinogen-III synthase: UROS (113923356).
(5) Uroporphyrinogen III => Coproporphyrinogen III. Uroporphyrinogen III <=> Coproporphyrinogen III + 4 CO2 (R03197, EC 4.1.1.37). Catalysed by uroporphyrinogen decarboxylase: UROD (113933583).
(6) Coproporphyrinogen III => Protoporphyrinogen IX. Coproporphyrinogen III + Oxygen <=> Protoporphyrinogen IX + 2 CO2 + 2 H2O (R03220, EC 1.3.3.3). Catalysed by coproporphyrinogen III oxidase: CPOX (113917310).
(7) Protoporphyrinogen IX => Protoporphyrin. Protoporphyrinogen IX + 3 Oxygen <=> Protoporphyrin + 3 Hydrogen peroxide (R03222, EC 1.3.3.4). Catalysed by protoporphyrinogen/coproporphyrinogen III oxidase: PPOX (113932202).
(8) Protoporphyrin => Heme. Protoporphyrin + Fe2+ <=> Heme + 2 H+ (R00310, EC 4.98.1.1). Catalysed by protoporphyrin/coproporphyrin ferrochelatase: FECH (113912901).

[Reaction sequence 2]
(1) L-Tryptophan => L-Formylkynurenine. L-Tryptophan + Oxygen <=> L-Formylkynurenine (R00678, EC 1.13.11.11, 1.13.11.52). Catalysed by tryptophan 2,3-dioxygenase: TDO2 (113924412); indoleamine 2,3-dioxygenase: IDO2 (113924539), IDO1 (113924540).
(2) L-Formylkynurenine => L-Kynurenine. L-Formylkynurenine + H2O <=> Formate + L-Kynurenine (R01959, EC 3.5.1.9). Catalysed by arylformamidase: AFMID (113907883).
(3) L-Kynurenine => 3-Hydroxy-L-kynurenine. L-Kynurenine + Oxygen + NADPH + H+ <=> 3-Hydroxy-L-kynurenine + NADP+ + H2O (R01960, EC 1.14.13.9). Catalysed by kynurenine 3-monooxygenase: KMO (113932319).
(4) 3-Hydroxy-L-kynurenine => 3-Hydroxyanthranilate. 3-Hydroxy-L-kynurenine + H2O <=> 3-Hydroxyanthranilate + L-Alanine (R02668, EC 3.7.1.3). Catalysed by kynureninase: KYNU (113920957).
(5) 3-Hydroxyanthranilate => 2-Amino-3-carboxymuconate semialdehyde. 3-Hydroxyanthranilate + Oxygen <=> 2-Amino-3-carboxymuconate semialdehyde (R02665, EC 1.13.11.6). Catalysed by 3-hydroxyanthranilate 3,4-dioxygenase: HAAO (113938104).
(6) 2-Amino-3-carboxymuconate semialdehyde => Quinolinate. Quinolinate + H2O <=> 2-Amino-3-carboxymuconate semialdehyde (R04293). Non-enzymatic.
(7) Quinolinate => Nicotinate D-ribonucleotide. Nicotinate D-ribonucleotide + Diphosphate + CO2 <=> Quinolinate + 5-Phospho-alpha-D-ribose 1-diphosphate (R03348, EC 2.4.2.19). Catalysed by nicotinate-nucleotide pyrophosphorylase (carboxylating): QPRT (113932939).
(8) Nicotinate D-ribonucleotide => Deamino-NAD+. ATP + Nicotinate D-ribonucleotide <=> Diphosphate + Deamino-NAD+ (R03005, EC 2.7.7.1, 2.7.7.18). Catalysed by nicotinamide mononucleotide adenylyltransferase: NMNAT3 (113916947), NMNAT1 (113930796), NMNAT2 (113931999).
(9) Deamino-NAD+ => NAD+. ATP + Deamino-NAD+ + L-Glutamine + H2O <=> AMP + Diphosphate + NAD+ + L-Glutamate (R00257, EC 6.3.5.1). Catalysed by NAD+ synthase (glutamine-hydrolysing): NADSYN1 (113914039).

[Reaction sequence 3 (genes listed for only part of it)]
(1) 4-Hydroxybenzoate + all-trans-Polyprenyl diphosphate => 4-Hydroxy-3-polyprenylbenzoate. all-trans-Polyprenyl diphosphate + 4-Hydroxybenzoate <=> 4-Hydroxy-3-polyprenylbenzoate + Diphosphate (R05000, EC 2.5.1.39). Catalysed by 4-hydroxybenzoate polyprenyltransferase: COQ2 (113925339).
(2) 4-Hydroxy-3-polyprenylbenzoate => 3,4-Dihydroxy-5-polyprenylbenzoate. 4-Hydroxy-3-polyprenylbenzoate + 2 Reduced [2Fe-2S] ferredoxin + Oxygen + 2 H+ <=> 3,4-Dihydroxy-5-polyprenylbenzoate + 2 Oxidized [2Fe-2S] ferredoxin + H2O (R08770, EC 1.14.15.45). Catalysed by 4-hydroxy-3-polyprenylbenzoate 5-hydroxylase / 2-methoxy-6-polyprenylphenol 4-hydroxylase: COQ6 (113909024).
(3) 3,4-Dihydroxy-5-polyprenylbenzoate => 3-Methoxy-4-hydroxy-5-polyprenylbenzoate. 3,4-Dihydroxy-5-polyprenylbenzoate + S-Adenosyl-L-methionine <=> 3-Methoxy-4-hydroxy-5-polyprenylbenzoate + S-Adenosyl-L-homocysteine (R08771, EC 2.1.1.114). Catalysed by polyprenyldihydroxybenzoate methyltransferase / 3-demethylubiquinol 3-O-methyltransferase: COQ3 (113927407).
(4) 3-Methoxy-4-hydroxy-5-polyprenylbenzoate => 2-Polyprenyl-6-methoxyphenol. 3-Methoxy-4-hydroxy-5-polyprenylbenzoate <=> 2-Polyprenyl-6-methoxyphenol + CO2 (R08772, EC 4.1.1.130). Catalysed by 4-hydroxy-3-methoxy-5-polyprenylbenzoate decarboxylase: COQ4 (113934886).
(5) 2-Polyprenyl-6-methoxyphenol => 2-Methoxy-6-all-trans-polyprenyl-1,4-benzoquinol. 2-Polyprenyl-6-methoxyphenol + 2 Reduced [2Fe-2S] ferredoxin + Oxygen + 2 H+ <=> 2-Methoxy-6-all-trans-polyprenyl-1,4-benzoquinol + 2 Oxidized [2Fe-2S] ferredoxin + H2O (R13426, EC 1.14.15.46). Catalysed by 4-hydroxy-3-polyprenylbenzoate 5-hydroxylase / 2-methoxy-6-polyprenylphenol 4-hydroxylase: COQ6.
(6) 2-Methoxy-6-all-trans-polyprenyl-1,4-benzoquinol => 5-Methoxy-2-methyl-3-(all-trans-polyprenyl)benzene-1,4-diol. S-Adenosyl-L-methionine + 2-Methoxy-6-all-trans-polyprenyl-1,4-benzoquinol <=> S-Adenosyl-L-homocysteine + 5-Methoxy-2-methyl-3-(all-trans-polyprenyl)benzene-1,4-diol (R09737, EC 2.1.1.201). Catalysed by 2-methoxy-6-polyprenyl-1,4-benzoquinol methylase: COQ5 (113913226).
(7) 5-Methoxy-2-methyl-3-(all-trans-polyprenyl)benzene-1,4-diol => 2-Polyprenyl-3-methyl-6-methoxy-1,4-benzoquinone. Reaction R13456. No gene is listed for this step.
(8) 2-Polyprenyl-3-methyl-6-methoxy-1,4-benzoquinone => 2-Polyprenyl-3-methyl-5-hydroxy-6-methoxy-1,4-benzoquinone. 2-Polyprenyl-3-methyl-6-methoxy-1,4-benzoquinone + NADH + Oxygen <=> 2-Polyprenyl-3-methyl-5-hydroxy-6-methoxy-1,4-benzoquinone + NAD+ + H2O (R13408, EC 1.14.13.253). Catalysed by 3-demethoxyubiquinone 3-hydroxylase (NADH): 113925306, COQ7 (113932807).
(9) 2-Polyprenyl-3-methyl-5-hydroxy-6-methoxy-1,4-benzoquinone => Ubiquinone. 2-Polyprenyl-3-methyl-5-hydroxy-6-methoxy-1,4-benzoquinone + S-Adenosyl-L-methionine <=> Ubiquinone + S-Adenosyl-L-homocysteine (R08781, EC 2.1.1.64). Catalysed by polyprenyldihydroxybenzoate methyltransferase / 3-demethylubiquinol 3-O-methyltransferase: COQ3.

[Reaction sequence 4]
(1) D-Glucose 1-phosphate => UDP-glucose. UTP + D-Glucose 1-phosphate <=> Diphosphate + UDP-glucose (R00289, EC 2.7.7.9). Catalysed by UTP--glucose-1-phosphate uridylyltransferase: UGP2 (113937825).
(2) UDP-glucose => UDP-glucuronate. UDP-glucose + H2O + 2 NAD+ <=> UDP-glucuronate + 2 NADH + 2 H+ (R00286, EC 1.1.1.22). Catalysed by UDPglucose 6-dehydrogenase: UGDH (113925260).
(3) UDP-glucuronate => beta-D-Glucuronoside. UDP-glucuronate + ROH <=> UDP + beta-D-Glucuronoside (R01383, EC 2.4.1.17). Catalysed by glucuronosyltransferase: 113919635, 113920854, UGT2B4 (113925842), 113925968.
(4) beta-D-Glucuronoside => D-Glucuronate. H2O + beta-D-Glucuronoside <=> D-Glucuronate + Alcohol (R01478, EC 3.2.1.31). Catalysed by beta-glucuronidase: GUSB (113933587).
(5) D-Glucuronate => L-Gulonate. L-Gulonate + NADP+ <=> D-Glucuronate + NADPH + H+ (R01481, EC 1.1.1.2). Catalysed by alcohol dehydrogenase (NADP+): AKR1A1 (113915212).
(6) L-Gulonate => L-Gulono-1,4-lactone. L-Gulono-1,4-lactone + H2O <=> L-Gulonate (R02933, EC 3.1.1.17). Catalysed by gluconolactonase: 113925406, RGN (113930211).
(7) L-Gulono-1,4-lactone => Ascorbate. L-Gulono-1,4-lactone + Oxygen <=> L-xylo-Hexulonolactone + Hydrogen peroxide (R03184, EC 1.1.3.8). Catalysed by L-gulonolactone oxidase: 113924112, 113929666. Then: Ascorbate <=> L-xylo-Hexulonolactone (R00647). Non-enzymatic. Alternatively: L-Gulono-1,4-lactone + Oxygen <=> Ascorbate + Hydrogen peroxide (R10053, EC 1.1.3.8). Catalysed by L-gulonolactone oxidase: 113924112, 113929666.

[Reaction sequence 5]
(1) IMP => N6-(1,2-Dicarboxyethyl)-AMP. GTP + IMP + L-Aspartate <=> GDP + Orthophosphate + N6-(1,2-Dicarboxyethyl)-AMP (R01135, EC 6.3.4.4). Catalysed by adenylosuccinate synthase: ADSS1 (113910462), ADSS2 (113933087).
(2) N6-(1,2-Dicarboxyethyl)-AMP => AMP. N6-(1,2-Dicarboxyethyl)-AMP <=> Fumarate + AMP (R01083, EC 4.3.2.2). Catalysed by adenylosuccinate lyase: ADSL (113922746).
(3) AMP => ADP. ATP + AMP <=> 2 ADP (R00127, EC 2.7.4.3). Catalysed by adenylate kinase: AK7 (113909133), AK5 (113916928), 113917471, AK2 (113930917), AK4 (113932232), AK8 (113934214), AK1 (113935081); adenylate kinase: 113912829, AK6 (113929074), 118356527, 118357212; adenylate/nucleoside-diphosphate kinase: AK9 (113928074). Alternatively: Nucleoside triphosphate + AMP <=> NDP + ADP (R00333, EC 2.7.4.10). Catalysed by nucleoside-triphosphate--adenylate kinase: 113924861, 113928440, AK3 (113934246).
(4) ADP => ATP. ATP + NDP <=> ADP + Nucleoside triphosphate (R00331, EC 2.7.4.6). Catalysed by nucleoside-diphosphate kinase: NME6 (113918382), NME7 (113931935), NME4 (113932739), NME3 (113933705), 113937418, 113939761, NME1 (113939762); adenylate/nucleoside-diphosphate kinase: AK9.

[Reaction sequence 6]
(1) UMP <=> UDP. ATP + UMP <=> ADP + UDP (R00158, EC 2.7.4.14). Catalysed by UMP-CMP kinase: 113911127, CMPK1 (113911527); UMP-CMP kinase 2, mitochondrial: CMPK2 (113938229).
(2) UDP <=> UTP. ATP + UDP <=> ADP + UTP (R00156, EC 2.7.4.6). Catalysed by nucleoside-diphosphate kinase: NME6, NME7, NME4, NME3, 113937418, 113939761, NME1; adenylate/nucleoside-diphosphate kinase: AK9.
(3) UTP => CTP. ATP + UTP + Ammonia <=> ADP + Orthophosphate + CTP (R00571, EC 6.3.4.2). Catalysed by CTP synthase: CTPS1 (113907952), CTPS2 (113931330). Alternatively: ATP + UTP + L-Glutamine + H2O <=> ADP + Orthophosphate + CTP + L-Glutamate (R00573, EC 6.3.4.2). Catalysed by CTP synthase: CTPS1, CTPS2.
(4) CTP <=> CDP. ATP + CDP <=> ADP + CTP (R00570, EC 2.7.4.6). Catalysed by nucleoside-diphosphate kinase: NME6, NME7, NME4, NME3, 113937418, 113939761, NME1; adenylate/nucleoside-diphosphate kinase: AK9.

[Reaction sequence 7]
(1) Tetrahydrofolate => 5,10-Methylenetetrahydrofolate. 5,10-Methylenetetrahydrofolate + Glycine + H2O <=> Tetrahydrofolate + L-Serine (R00945, EC 2.1.2.1). Catalysed by glycine hydroxymethyltransferase: SHMT1 (113908024), 113914494, SHMT2 (113921915).
(2) 5,10-Methylenetetrahydrofolate <=> 5,10-Methenyltetrahydrofolate. 5,10-Methylenetetrahydrofolate + NADP+ <=> 5,10-Methenyltetrahydrofolate + NADPH (R01220, EC 1.5.1.5). Catalysed by methylenetetrahydrofolate dehydrogenase (NADP+) / methenyltetrahydrofolate cyclohydrolase / formyltetrahydrofolate synthetase: MTHFD1 (113909448). Alternatively: 5,10-Methylenetetrahydrofolate + NAD+ <=> 5,10-Methenyltetrahydrofolate + NADH (R01218, EC 1.5.1.15). Catalysed by methylenetetrahydrofolate dehydrogenase(NAD+) / 5,10-methenyltetrahydrofolate cyclohydrolase: MTHFD2L (113925939), MTHFD2 (113937926).
(3) 5,10-Methenyltetrahydrofolate <=> 10-Formyltetrahydrofolate. 5,10-Methenyltetrahydrofolate + H2O <=> 10-Formyltetrahydrofolate + H+ (R01655, EC 3.5.4.9). Catalysed by methylenetetrahydrofolate dehydrogenase (NADP+) / methenyltetrahydrofolate cyclohydrolase / formyltetrahydrofolate synthetase: MTHFD1; methylenetetrahydrofolate dehydrogenase(NAD+) / 5,10-methenyltetrahydrofolate cyclohydrolase: MTHFD2L, MTHFD2.
(4) 10-Formyltetrahydrofolate => Tetrahydrofolate. Tetrahydrofolate + Formate + ATP <=> ADP + Orthophosphate + 10-Formyltetrahydrofolate (R00943, EC 6.3.4.3). Catalysed by methylenetetrahydrofolate dehydrogenase (NADP+) / methenyltetrahydrofolate cyclohydrolase / formyltetrahydrofolate synthetase: MTHFD1; monofunctional C1-tetrahydrofolate synthase, mitochondrial: MTHFD1L (113927029), 113935598.

[Reaction sequence 8]
(1) Pantothenate => D-4'-Phosphopantothenate. ATP + Pantothenate <=> ADP + D-4'-Phosphopantothenate (R03018, EC 2.7.1.33). Catalysed by type II pantothenate kinase: PANK1 (113923181), PANK3 (113929814), PANK2 (113938578).
(2) D-4'-Phosphopantothenate => (R)-4'-Phosphopantothenoyl-L-cysteine. ATP + D-4'-Phosphopantothenate + L-Cysteine <=> AMP + Diphosphate + (R)-4'-Phosphopantothenoyl-L-cysteine (R04230, EC 6.3.2.51). Catalysed by phosphopantothenate---cysteine ligase (ATP): PPCS (113910250).
(3) (R)-4'-Phosphopantothenoyl-L-cysteine => Pantetheine 4'-phosphate. (R)-4'-Phosphopantothenoyl-L-cysteine <=> Pantetheine 4'-phosphate + CO2 (R03269, EC 4.1.1.36). Catalysed by phosphopantothenoylcysteine decarboxylase: PPCDC (113910354).
(4) Pantetheine 4'-phosphate => Dephospho-CoA. ATP + Pantetheine 4'-phosphate <=> Diphosphate + Dephospho-CoA (R03035, EC 2.7.7.3). Catalysed by phosphopantetheine adenylyltransferase / dephospho-CoA kinase: 113912972, COASY (113939596).
(5) Dephospho-CoA => CoA. ATP + Dephospho-CoA <=> ADP + CoA (R00130, EC 2.7.1.24). Catalysed by phosphopantetheine adenylyltransferase / dephospho-CoA kinase: 113912972, COASY.

[Reaction sequence 9]
(1) GTP => (8S)-3',8-Cyclo-7,8-dihydroguanosine 5'-triphosphate. GTP + S-Adenosyl-L-methionine + Reduced acceptor <=> (8S)-3',8-Cyclo-7,8-dihydroguanosine 5'-triphosphate + 5'-Deoxyadenosine + L-Methionine + Acceptor (R09394, EC 4.1.99.22). Catalysed by GTP 3',8-cyclase / cyclic pyranopterin monophosphate synthase: MOCS1 (113926462).
(2) (8S)-3',8-Cyclo-7,8-dihydroguanosine 5'-triphosphate => Precursor Z. (8S)-3',8-Cyclo-7,8-dihydroguanosine 5'-triphosphate + H2O <=> Precursor Z + Diphosphate (R11372, EC 4.6.1.17). Catalysed by GTP 3',8-cyclase / cyclic pyranopterin monophosphate synthase: MOCS1.
(3) Precursor Z => Molybdopterin. Precursor Z + 2 Thiocarboxy-[sulfur-carrier protein] <=> Molybdopterin + 2 Sulfur-carrier protein (R09395, EC 2.8.1.12). Catalysed by molybdopterin synthase catalytic subunit: MOCS2 (113928432).
(4) Molybdopterin => Adenylated molybdopterin. ATP + Molybdopterin <=> Diphosphate + Adenylated molybdopterin (R09726, EC 2.7.7.75). Catalysed by gephyrin: GPHN (113909750).
(5) Adenylated molybdopterin => Molybdoenzyme molybdenum cofactor. Adenylated molybdopterin + Molybdate <=> Molybdoenzyme molybdenum cofactor + AMP + H2O (R09735, EC 2.10.1.1). Catalysed by gephyrin: GPHN.

[Reaction sequence 10]
(1) Octanoyl-[acp] => [Glycine cleavage system H]-N6-octanoyl-L-lysine. Octanoyl-[acp] + Glycine cleavage system H <=> [Glycine cleavage system H]-N6-octanoyl-L-lysine + Acyl-carrier protein (R12428, EC 2.3.1.181). Catalysed by lipoyl(octanoyl) transferase 2: LIPT2 (113914544).
(2) [Glycine cleavage system H]-N6-octanoyl-L-lysine => Dihydrolipoylprotein. [Glycine cleavage system H]-N6-octanoyl-L-lysine + [Fe-S] cluster scaffold protein carrying a [4Fe-4S]2+ cluster + 2 S-Adenosyl-L-methionine + 2 Reduced [2Fe-2S] ferredoxin + 8 H+ <=> Dihydrolipoylprotein + [Fe-S] cluster scaffold protein + 2 Hydrogen sulfide + 4 Fe2+ + 2 L-Methionine + 2 5'-Deoxyadenosine + 2 Oxidized [2Fe-2S] ferredoxin (R12424, EC 2.8.1.8). Catalysed by lipoyl synthase: LIAS (113924288).
(3) Dihydrolipoylprotein => Enzyme N6-(dihydrolipoyl)lysine. Dihydrolipoylprotein + Lipoyl-carrier protein E2 <=> Glycine cleavage system H + Enzyme N6-(dihydrolipoyl)lysine (R12432, EC 2.3.1.204). Catalysed by lipoyltransferase 1: LIPT1 (113937122).

[Reaction sequence 11]
(1) L-Glutamate => gamma-L-Glutamyl-L-cysteine. ATP + L-Glutamate + L-Cysteine <=> ADP + Orthophosphate + gamma-L-Glutamyl-L-cysteine (R00894, EC 6.3.2.2). Catalysed by glutamate---cysteine ligase catalytic subunit: GCLC (113926630); glutamate---cysteine ligase regulatory subunit: GCLM (113932785).
(2) gamma-L-Glutamyl-L-cysteine => Glutathione. ATP + gamma-L-Glutamyl-L-cysteine + Glycine <=> ADP + Orthophosphate + Glutathione (R00497, EC 6.3.2.3). Catalysed by glutathione synthase: GSS (113937110).

[Reaction sequence 12]
(1) L-Glutamine => Carbamoyl phosphate. 2 ATP + L-Glutamine + HCO3- + H2O <=> 2 ADP + Orthophosphate + L-Glutamate + Carbamoyl phosphate (R00575, EC 6.3.5.5). Catalysed by carbamoyl-phosphate synthase / aspartate carbamoyltransferase / dihydroorotase: CAD (113938732).
(2) Carbamoyl phosphate => N-Carbamoyl-L-aspartate. Carbamoyl phosphate + L-Aspartate <=> Orthophosphate + N-Carbamoyl-L-aspartate (R01397, EC 2.1.3.2). Catalysed by carbamoyl-phosphate synthase / aspartate carbamoyltransferase / dihydroorotase: CAD.
(3) N-Carbamoyl-L-aspartate => (S)-Dihydroorotate. (S)-Dihydroorotate + H2O <=> N-Carbamoyl-L-aspartate (R01993, EC 3.5.2.3). Catalysed by carbamoyl-phosphate synthase / aspartate carbamoyltransferase / dihydroorotase: CAD.
(4) (S)-Dihydroorotate => Orotate. (S)-Dihydroorotate + Quinone <=> Orotate + Hydroquinone (R01868, EC 1.3.5.2). Catalysed by dihydroorotate dehydrogenase: DHODH (113936081).
(5) Orotate + 5-Phospho-alpha-D-ribose 1-diphosphate => Orotidine 5'-phosphate. Orotidine 5'-phosphate + Diphosphate <=> Orotate + 5-Phospho-alpha-D-ribose 1-diphosphate (R01870, EC 2.4.2.10). Catalysed by uridine monophosphate synthetase: UMPS (113918455).
(6) Orotidine 5'-phosphate => UMP. Orotidine 5'-phosphate <=> UMP + CO2 (R00965, EC 4.1.1.23). Catalysed by uridine monophosphate synthetase: UMPS.

[Reaction sequence 13 (genes listed for only part of it)]
(1) L-Glutamyl-tRNA(Glu) => (S)-4-Amino-5-oxopentanoate. Reaction R04109. No gene is listed for this step.
(2) (S)-4-Amino-5-oxopentanoate => 5-Aminolevulinate. Reaction R02272. No gene is listed for this step.
(3) 5-Aminolevulinate => Porphobilinogen. Reaction R00036 (ALAD), as in step 2 of reaction sequence 1.
(4) Porphobilinogen => Hydroxymethylbilane. Reaction R00084 (HMBS), as in step 3 of reaction sequence 1.
(5) Hydroxymethylbilane => Uroporphyrinogen III. Reaction R03165 (UROS), as in step 4 of reaction sequence 1.
(6) Uroporphyrinogen III => Coproporphyrinogen III. Reaction R03197 (UROD), as in step 5 of reaction sequence 1.
(7) Coproporphyrinogen III => Coproporphyrin III. Coproporphyrinogen III + 3 Oxygen <=> Coproporphyrin III + 3 Hydrogen peroxide (R04178, EC 1.3.3.15). Catalysed by protoporphyrinogen/coproporphyrinogen III oxidase: PPOX.
(8) Coproporphyrin III => Fe-coproporphyrin III. Fe-coproporphyrin III + 2 H+ <=> Coproporphyrin III + Fe2+ (R11329, EC 4.99.1.9). Catalysed by protoporphyrin/coproporphyrin ferrochelatase: FECH.
(9) Fe-coproporphyrin III => Heme. Reaction R11522. No gene is listed for this step.

[Reaction sequence 14 (genes listed for only part of it)]
(1) L-Aspartate => Iminoaspartate. L-Aspartate + NAD+ <=> Iminoaspartate + NADH + H+ (R07410, EC 1.4.1.21). Catalysed by aspartate dehydrogenase: ASPDH (113935382). Alternatively: L-Aspartate + NADP+ <=> Iminoaspartate + NADPH + H+ (R07407, EC 1.4.1.21). Catalysed by aspartate dehydrogenase: ASPDH.
(2) Iminoaspartate => Quinolinate. Reaction R04292. No gene is listed for this step.
(3) Quinolinate => Nicotinate D-ribonucleotide. Reaction R03348 (QPRT), as in step 7 of reaction sequence 2.
(4) Nicotinate D-ribonucleotide => Deamino-NAD+. Reaction R03005 (NMNAT3, NMNAT1, NMNAT2), as in step 8 of reaction sequence 2.
(5) Deamino-NAD+ => NAD+. Reaction R00257 (NADSYN1), as in step 9 of reaction sequence 2.

[Reaction sequence 15]
(1) Octanoyl-[acp] => [Lipoyl-carrier protein E2]-N6-octanoyl-L-lysine. Octanoyl-[acp] + Lipoyl-carrier protein E2 <=> [Lipoyl-carrier protein E2]-N6-octanoyl-L-lysine + Acyl-carrier protein (R12427, EC 2.3.1.181). Catalysed by lipoyltransferase 1: LIPT1.
(2) [Lipoyl-carrier protein E2]-N6-octanoyl-L-lysine => Enzyme N6-(dihydrolipoyl)lysine. [Lipoyl-carrier protein E2]-N6-octanoyl-L-lysine + [Fe-S] cluster scaffold protein carrying a [4Fe-4S]2+ cluster + 2 S-Adenosyl-L-methionine + 2 Reduced [2Fe-2S] ferredoxin + 8 H+ <=> Enzyme N6-(dihydrolipoyl)lysine + [Fe-S] cluster scaffold protein + 2 Hydrogen sulfide + 4 Fe2+ + 2 L-Methionine + 2 5'-Deoxyadenosine + 2 Oxidized [2Fe-2S] ferredoxin (R12423, EC 2.8.1.8). Catalysed by lipoyl synthase: LIAS.
(3) From the substrate of step 1: Octanoyl-[acp] => [Glycine cleavage system H]-N6-octanoyl-L-lysine. Reaction R12428 (LIPT2), as in step 1 of reaction sequence 10.
(4) [Glycine cleavage system H]-N6-octanoyl-L-lysine => Dihydrolipoylprotein. Reaction R12424 (LIAS), as in step 2 of reaction sequence 10.

[Further reactions]
L-Glutamate => L-Glutamyl-tRNA(Glu). tRNA(Glu) + L-Glutamate + ATP <=> L-Glutamyl-tRNA(Glu) + Diphosphate + AMP (R05578, EC 6.1.1.17). Catalysed by glutamyl-tRNA synthetase: EARS2 (113931984); bifunctional glutamyl/prolyl-tRNA synthetase: EPRS1 (113932395).
Malonyl-[acp] methyl ester => 3-Ketoglutaryl-[acp] methyl ester. Malonyl-[acp] methyl ester + Malonyl-[acyl-carrier protein] <=> 3-Ketoglutaryl-[acp] methyl ester + CO2 + Acyl-carrier protein (R10115, EC 2.3.1.179). Catalysed by 3-oxoacyl-[acyl-carrier-protein] synthase II: OXSM (113916671).
Glutaryl-[acp] methyl ester => 3-Ketopimeloyl-[acp] methyl ester. Glutaryl-[acp] methyl ester + Malonyl-[acyl-carrier protein] <=> 3-Ketopimeloyl-[acp] methyl ester + CO2 + Acyl-carrier protein (R10119, EC 2.3.1.179). Catalysed by 3-oxoacyl-[acyl-carrier-protein] synthase II: OXSM.
Riboflavin => FMN. ATP + Riboflavin <=> ADP + FMN (R00549, EC 2.7.1.26). Catalysed by riboflavin kinase: RFK (113934976).
FMN => FAD. ATP + FMN <=> Diphosphate + FAD (R00161, EC 2.7.7.2). Catalysed by FAD synthetase: FLAD1 (113932452).
5-Methoxy-2-methyl-3-(all-trans-polyprenyl)benzene-1,4-diol => 3-Demethylubiquinol. 5-Methoxy-2-methyl-3-(all-trans-polyprenyl)benzene-1,4-diol + Reduced acceptor + Oxygen <=> 3-Demethylubiquinol + Acceptor + H2O (R12067, EC 1.14.99.60). Catalysed by 3-demethoxyubiquinol 3-hydroxylase: 113925306, COQ7.
Cob(II)yrinate a,c diamide => Adenosyl cobyrinate a,c diamide. 2 ATP + 2 Cob(II)yrinate a,c diamide + [Reduced NADPH---hemoprotein reductase] <=> 2 Triphosphate + 2 Adenosyl cobyrinate a,c diamide + [Oxidized NADPH---hemoprotein reductase] (R12184, EC 2.5.1.17). Catalysed by cob(I)alamin adenosyltransferase: MMAB (113913259).
D-Fructose 6-phosphate => D-Mannose 6-phosphate. D-Mannose 6-phosphate <=> D-Fructose 6-phosphate (R00772, EC 5.3.1.8). Catalysed by mannose-6-phosphate isomerase: MPI (113909076).
D-Mannose 6-phosphate <=> D-Mannose 1-phosphate (R01818, EC 5.4.2.8). Catalysed by phosphomannomutase: PMM1 (113921335), PMM2 (113932296).
D-Mannose 1-phosphate => GDP-mannose. GTP + D-Mannose 1-phosphate <=> Diphosphate + GDP-mannose (R00885, EC 2.7.7.13). Catalysed by mannose-1-phosphate guanylyltransferase: GMPPB (113916816), GMPPA (113920794).
Dihydropteroate => Dihydrofolate. ATP + Dihydropteroate + L-Glutamate <=> ADP + Orthophosphate + Dihydrofolate (R02237, EC 6.3.2.17). Catalysed by folylpolyglutamate synthase: FPGS (113934243).
Dihydrofolate <=> Tetrahydrofolate. Tetrahydrofolate + NAD+ <=> Dihydrofolate + NADH + H+ (R00936, EC 1.5.1.3). Catalysed by dihydrofolate reductase: 113925224, DHFR (113929321).
Dihydrofolate <=> Tetrahydrofolate. Tetrahydrofolate + NADP+ <=> Dihydrofolate + NADPH + H+ (R00939, EC 1.5.1.3). Catalysed by dihydrofolate reductase: 113925224, DHFR.
2-Oxo-3-hydroxy-4-phosphobutanoate <=> O-Phospho-4-hydroxy-L-threonine. O-Phospho-4-hydroxy-L-threonine + 2-Oxoglutarate <=> 2-Oxo-3-hydroxy-4-phosphobutanoate + L-Glutamate (R05085, EC 2.6.1.52). Catalysed by phosphoserine aminotransferase: 113911113, 113934656.
Pyridoxine phosphate => Pyridoxal phosphate. Pyridoxine phosphate + Oxygen <=> Hydrogen peroxide + Pyridoxal phosphate (R00278, EC 1.4.3.5). Catalysed by pyridoxamine 5'-phosphate oxidase: PNPO (113939621).
Thiamin monophosphate => Thiamine. Thiamin monophosphate + H2O <=> Thiamine + Orthophosphate (R02135, EC 3.1.3.1). Catalysed by alkaline phosphatase: ALPL (113910372), ALPI (113919222).
Thiamine => Thiamin diphosphate. ATP + Thiamine <=> AMP + Thiamin diphosphate (R00619, EC 2.7.6.2). Catalysed by thiamine pyrophosphokinase: TPK1 (113911024).
L-Valine <=> 3-Methyl-2-oxobutanoic acid. L-Valine + 2-Oxoglutarate <=> 3-Methyl-2-oxobutanoic acid + L-Glutamate (R01214, EC 2.6.1.42). Catalysed by branched-chain amino acid aminotransferase: BCAT1 (113921640), BCAT2 (113936270).
3-Aminopropanal => beta-Alanine. 3-Aminopropanal + NAD+ + H2O <=> beta-Alanine + NADH + H+ (R00904, EC 1.2.1.3). Catalysed by aldehyde dehydrogenase (NAD+): ALDH2 (113912476), 113917624, 113922238, ALDH1B1 (113934965), ALDH16A1 (113936072), ALDH3A2 (113939699), 118356251, 118356790, 118357261.
7,8-Dihydroneopterin 3'-triphosphate => 7,8-Dihydroneopterin. 7,8-Dihydroneopterin 3'-triphosphate + 3 H2O <=> 7,8-Dihydroneopterin + 3 Orthophosphate (R04620, EC 3.1.3.1). Catalysed by alkaline phosphatase: ALPL, ALPI.
Phylloquinol => Vitamin K1 epoxide. Gla protein + Vitamin K1 epoxide + H2O <=> Gla protein precursor + Phylloquinol + CO2 + Oxygen (R05144, EC 4.1.1.90). Catalysed by vitamin K-dependent gamma-carboxylase: GGCX (113937957).
Vitamin K1 epoxide => Phylloquinone. Phylloquinone + Oxidized dithiothreitol + H2O <=> Vitamin K1 epoxide + Dithiothreitol (R03511, EC 1.17.4.4). Catalysed by vitamin-K-epoxide reductase (warfarin-sensitive): VKORC1 (113932409), VKORC1L1 (113933167).
Phylloquinone => Phylloquinol. Phylloquinone + NADH + H+ <=> Phylloquinol + NAD+ (R03816, EC 1.6.5.2). Catalysed by NAD(P)H dehydrogenase (quinone): NQO1 (113936428).
Heme => Heme O. Heme + H2O + trans,trans-Farnesyl diphosphate <=> Heme O + Diphosphate (R07411, EC 2.5.1.141). Catalysed by heme o synthase: 113907884.
Heme O => Heme A. Heme O + H2O + 2 Acceptor <=> Heme A + 2 Reduced acceptor (R07412, EC 1.17.99.9). Catalysed by heme a synthase: COX15 (113923610).
GTP => 7,8-Dihydroneopterin 3'-triphosphate. GTP + H2O <=> 7,8-Dihydroneopterin 3'-triphosphate + Formate (R00424, EC 3.5.4.16). Catalysed by GTP cyclohydrolase IA: GCH1 (113909501).
7,8-Dihydroneopterin 3'-triphosphate => 6-Pyruvoyltetrahydropterin. 7,8-Dihydroneopterin 3'-triphosphate <=> 6-Pyruvoyltetrahydropterin + Triphosphate (R04286, EC 4.2.3.12). Catalysed by 6-pyruvoyltetrahydropterin/6-carboxytetrahydropterin synthase: PTS (113915515), 113927632.
6-Pyruvoyltetrahydropterin => Tetrahydrobiopterin. Tetrahydrobiopterin + 2 NADP+ <=> 6-Pyruvoyltetrahydropterin + 2 NADPH + 2 H+ (R08208, EC 1.1.1.153). Catalysed by sepiapterin reductase: SPR (113938709).
Menaquinol => 2,3-Epoxymenaquinone. 2,3-Epoxymenaquinone + Gla protein + H2O <=> Menaquinol + Gla protein precursor + CO2 + Oxygen (R09991, EC 4.1.1.90). Catalysed by vitamin K-dependent gamma-carboxylase: GGCX.
2,3-Epoxymenaquinone => Menaquinone. 2,3-Epoxymenaquinone + Dithiothreitol <=> Menaquinone + Oxidized dithiothreitol + H2O (R09992, EC 1.17.4.4). Catalysed by vitamin-K-epoxide reductase (warfarin-sensitive): VKORC1, VKORC1L1.
Menaquinone => Menaquinol. Menaquinone + H+ + NADH <=> Menaquinol + NAD+ (R02964, EC 1.6.5.2). Catalysed by NAD(P)H dehydrogenase (quinone): NQO1.
NAD+ => NADP+. ATP + NAD+ <=> ADP + NADP+ (R00104, EC 2.7.1.23). Catalysed by NAD+ kinase: NADK2 (113928994), NADK (113934242).
Dihydrofolate <=> Folate. Dihydrofolate + NAD+ <=> Folate + NADH + H+ (R02235, EC 1.5.1.3). Catalysed by dihydrofolate reductase: 113925224, DHFR.
Folate => Tetrahydrofolate. Tetrahydrofolate + 2 NAD+ <=> Folate + 2 NADH + 2 H+ (R00937, EC 1.5.1.3). Catalysed by dihydrofolate reductase: 113925224, DHFR.
Tetrahydrofolate <=> THF-L-glutamate. ATP + Tetrahydrofolate + L-Glutamate <=> ADP + Orthophosphate + THF-L-glutamate (R00942, EC 6.3.2.17). Catalysed by folylpolyglutamate synthase: FPGS.
Folate => Tetrahydrofolate. Tetrahydrofolate + 2 NADP+ <=> Folate + 2 NADPH + 2 H+ (R00940, EC 1.5.1.3). Catalysed by dihydrofolate reductase: 113925224, DHFR.
Dihydrofolate <=> Folate. Dihydrofolate + NADP+ <=> Folate + NADPH + H+ (R02236, EC 1.5.1.3). Catalysed by dihydrofolate reductase: 113925224, DHFR.
Enzyme N6-(dihydrolipoyl)lysine <=> Enzyme N6-(lipoyl)lysine. Enzyme N6-(dihydrolipoyl)lysine + NAD+ <=> Enzyme N6-(lipoyl)lysine + NADH + H+ (R07618, EC 1.8.1.4). Catalysed by dihydrolipoyl dehydrogenase: DLD (113911884), 113929215.
beta-Carotene => Retinal. beta-Carotene + Oxygen <=> 2 Retinal (R00032, EC 1.13.11.63). Catalysed by beta-carotene 15,15'-dioxygenase: BCO1 (113935462).
Pyridoxal <=> Pyridoxal phosphate. Pyridoxal phosphate + H2O <=> Pyridoxal + Orthophosphate (R00173, EC 3.1.3.74). Catalysed by pyridoxal phosphatase: PDXP (113922574); pyridoxal phosphate phosphatase PHOSPHO2: PHOSPHO2 (113919468).
Pyridoxal <=> Pyridoxal phosphate. ATP + Pyridoxal <=> ADP + Pyridoxal phosphate (R00174, EC 2.7.1.35). Catalysed by pyridoxine kinase: PDXK (113916906).
L-Methionine => S-Adenosyl-L-methionine. Orthophosphate + Diphosphate + S-Adenosyl-L-methionine <=> ATP + L-Methionine + H2O (R00177, EC 2.5.1.6). Catalysed by S-adenosylmethionine synthetase: MAT1A (113923832), MAT2B (113929095), MAT2A (113937691).
Nicotinate => Nicotinate D-ribonucleotide. Nicotinate D-ribonucleotide + Diphosphate + ADP + Orthophosphate <=> Nicotinate + 5-Phospho-alpha-D-ribose 1-diphosphate + ATP + H2O + H+ (R01724, EC 6.3.4.21). Catalysed by nicotinate phosphoribosyltransferase: NAPRT (113930663).
Cob(I)alamin => Cobamide coenzyme. ATP + Cob(I)alamin <=> Triphosphate + Cobamide coenzyme (R01492, EC 2.5.1.17). Catalysed by cob(I)alamin adenosyltransferase: MMAB.
Pyridoxine <=> Pyridoxine phosphate. ATP + Pyridoxine <=> ADP + Pyridoxine phosphate (R01909, EC 2.7.1.35). Catalysed by pyridoxine kinase: PDXK.
Pyridoxine <=> Pyridoxine phosphate. Pyridoxine + Orthophosphate <=> Pyridoxine phosphate + H2O (R01911, EC 3.1.3.74). Catalysed by pyridoxal phosphatase: PDXP; pyridoxal phosphate phosphatase PHOSPHO2: PHOSPHO2.
Retinol <=> Retinal. Retinol + NAD+ <=> Retinal + NADH + H+ (R02124, EC 1.1.1.105). Catalysed by 17beta-estradiol 17-dehydrogenase / all-trans-retinol dehydrogenase (NAD+) / 3alpha(17beta)-hydroxysteroid dehydrogenase (NAD+): HSD17B6 (113921488); all-trans-retinol dehydrogenase (NAD+): SDR16C5 (113937633).
3-(4-Hydroxyphenyl)pyruvate => Homogentisate. 3-(4-Hydroxyphenyl)pyruvate + Oxygen <=> Homogentisate + CO2 (R02521, EC 1.13.11.27). Catalysed by 4-hydroxyphenylpyruvate dioxygenase: HPD (113912751).
L-Cysteine => [Enzyme]-S-sulfanylcysteine. [Enzyme]-cysteine + L-Cysteine <=> [Enzyme]-S-sulfanylcysteine + L-Alanine (R07460, EC 2.8.1.7). Catalysed by cysteine desulfurase: NFS1 (113937750).
Retinol <=> Retinal. Retinol + NADP+ <=> Retinal + NADPH + H+ (R08379, EC 1.1.1.300). Catalysed by short-chain dehydrogenase/reductase 3: DHRS3 (113933963); retinol dehydrogenase 11: RDH11 (113908715); retinol dehydrogenase 12: RDH12 (113909768); retinol dehydrogenase 13: RDH13 (113935847).
7,8-Dihydrobiopterin => Tetrahydrobiopterin. Tetrahydrobiopterin + NADP+ <=> 7,8-Dihydrobiopterin + NADPH + H+ (R11765, EC 1.5.1.3). Catalysed by dihydrofolate reductase: 113925224, DHFR.
THF-polyglutamate <=> THF-polyglutamate. ATP + THF-polyglutamate(n) + L-Glutamate <=> ADP + Orthophosphate + THF-polyglutamate(n+1) (R04241, EC 6.3.2.17). Catalysed by folylpolyglutamate synthase: FPGS.
THF-polyglutamate => Tetrahydrofolate. THF-polyglutamate + (n-1) H2O <=> Tetrahydrofolate + (n-1) L-Glutamate (R04242, EC 3.4.19.9). Catalysed by gamma-glutamyl hydrolase: GGH (113909455).

This pathway is Biosynthesis of cofactors - Zalophus californianus (California sea lion).
KEGG pathway zca01240
Class: Pathway map

[Modules complete in this genome]
Ubiquinone biosynthesis, eukaryotes, 4-hydroxybenzoate + polyprenyl-PP => ubiquinone (M00128)
Ascorbate biosynthesis, animals, glucose-1P => ascorbate (M00129)
Adenine ribonucleotide biosynthesis, IMP => ADP,ATP (M00049)
Pyrimidine ribonucleotide biosynthesis, UMP => UDP/UTP,CDP/CTP (M00052)
C1-unit interconversion, eukaryotes (M00141)
Glutathione biosynthesis, glutamate => glutathione (M00118)
Coenzyme A biosynthesis, pantothenate => CoA (M00120)
Heme biosynthesis, animals and fungi, glycine => heme (M00868)
Tetrahydrobiopterin biosynthesis, GTP => BH4 (M00842)
Lipoic acid biosynthesis, eukaryotes, octanoyl-ACP => dihydrolipoyl-H (M00882)
Lipoic acid biosynthesis, animals and bacteria, octanoyl-ACP => dihydrolipoyl-H => dihydrolipoyl-E2 (M00883)
Molybdenum cofactor biosynthesis, GTP => molybdenum cofactor (M00880)
NAD biosynthesis, tryptophan => quinolinate => NAD (M00912)
